One subsystem of CC4414_CarveMe_Model (pramotec/GSMN_chlamy), a genome-scale metabolic model of an organism or community that the file does not name: 18 reactions and 19 genes.
The model file names no subsystems; reactions are grouped by the subsystem or pathway that their identifiers have in BiGG, VMH, KEGG or MetaCyc, so a group may be only a fragment of its pathway.

- 3-Hydroxy-2-methylpropanoate + Nicotinamide adenine dinucleotide -> H+ + (S)-Methylmalonate semialdehyde + Nicotinamide adenine dinucleotide - reduced in the cytosol. 3-hydroxyisobutyrate dehydrogenase (EC 1.1.1.35), encoded by g12214_t1. MetaNetX MNXR100633.
- 2 methylbutyraldehyde + Nicotinamide adenine dinucleotide - reduced <-> H+ + Isobutanol + Nicotinamide adenine dinucleotide in the cytosol. IBHH, encoded by g10968_t1.
- 2-Oxoglutarate + L-Isoleucine <-> (S)-3-Methyl-2-oxopentanoate + L-Glutamate in the cytosol. Isoleucine transaminase (EC 2.6.1.42), encoded by g16361_t1 or g19464_t1 or g3082_t1 or g5384_t1 or g8871_t1. Rhea 24801, 24802; KEGG R02199; MetaNetX MNXR96228.
- 2-Oxoglutarate + L-Leucine <-> 4-Methyl-2-oxopentanoate + L-Glutamate in the cytosol. Leucine transaminase (EC 2.6.1.42, 2.6.1.6, 2.6.1.67), encoded by g16361_t1 or g19464_t1 or g3082_t1 or g5384_t1 or g8871_t1. Rhea 18321, 18322; KEGG R01090; MetaNetX MNXR96229.
- 2-Oxoglutarate + L-Valine <-> 3-Methyl-2-oxobutanoate + L-Glutamate in the cytosol. Valine transaminase (EC 2.6.1.42, 2.6.1.6), encoded by g16361_t1 or g3082_t1 or g5384_t1 or g8871_t1. Rhea 24813, 24814; KEGG R01214; MetaNetX MNXR96230.
- 3-Methyl-2-oxobutanoate + Acetyl-CoA + H2O -> 3-Carboxy-3-hydroxy-4-methylpentanoate + Coenzyme A + H+ in the cytosol. 2-isopropylmalate synthase (EC 2.3.3.13), encoded by g17093_t1. Rhea 21524, 21525; KEGG R01213; MetaNetX MNXR100879.
- 2-Isopropylmaleate + H2O <-> 3-Carboxy-3-hydroxy-4-methylpentanoate in the cytosol. 2-isopropylmalate hydratase (EC 4.2.1.33), encoded by g15890_t1 or (g11136_t1 and g15890_t1) or (g15890_t1 and g7478_t1). Rhea 16293, 16294; KEGG R03968; MetaNetX MNXR100826.
- 3-Methyl-2-oxobutanoate + L-Alanine <-> Pyruvate + L-Valine in the cytosol. Valine-pyruvate aminotransferase (EC 2.6.1.66), encoded by g1488_t1 or g15150_t1. Rhea 22912, 22913; KEGG R01215; MetaNetX MNXR105217.
- 2-Oxobutanoate + H+ + Pyruvate -> (S)-2-Aceto-2-hydroxybutanoate + CO2 in the cytosol. 2-aceto-2-hydroxybutanoate synthase (EC 2.2.1.6), encoded by g9299_t1. Rhea 27654, 27655; KEGG R08648; MetaNetX MNXR95260.
- (S)-2-Aceto-2-hydroxybutanoate + H+ + Nicotinamide adenine dinucleotide phosphate - reduced <-> (R)-2,3-Dihydroxy-3-methylpentanoate + Nicotinamide adenine dinucleotide phosphate in the cytosol. Ketol-acid reductoisomerase (2-Acetolactate) (EC 1.1.1.86), no gene assigned. Rhea 13493, 13494; MetaNetX MNXR100902.
- (R)-2,3-Dihydroxy-3-methylpentanoate -> (S)-3-Methyl-2-oxopentanoate + H2O in the cytosol. Dihydroxy-acid dehydratase (2,3-dihydroxy-3-methylpentanoate) (EC 4.2.1.9), no gene assigned. Rhea 27694, 27695; KEGG R05070; MetaNetX MNXR97359.
- H+ + 2 Pyruvate -> (S)-2-Acetolactate + CO2 in the cytosol. Acetolactate synthase (EC 2.2.1.6), encoded by g9299_t1. Rhea 25249, 25250; KEGG R00226; MetaNetX MNXR95271.
- 3-Carboxy-2-hydroxy-4-methylpentanoate + Nicotinamide adenine dinucleotide -> 3-Carboxy-4-methyl-2-oxopentanoate + H+ + Nicotinamide adenine dinucleotide - reduced in the cytosol. 3-isopropylmalate dehydrogenase (EC 1.1.1.85), encoded by g2615_t1. Rhea 10892, 10893; KEGG R04426; MetaNetX MNXR100878.
- 3-Carboxy-4-methyl-2-oxopentanoate + H+ -> 4-Methyl-2-oxopentanoate + CO2 in the cytosol. 2-Oxo-4-methyl-3-carboxypentanoate decarboxylation (EC 1.1.1.85), spontaneous (no gene). Rhea 25078, 25079; KEGG R01652; MetaNetX MNXR102180.
- 3-Carboxy-2-hydroxy-4-methylpentanoate <-> 2-Isopropylmaleate + H2O in the cytosol. 3-isopropylmalate dehydratase (EC 4.2.1.33), encoded by g15890_t1 or (g11136_t1 and g15890_t1) or (g15890_t1 and g7478_t1). Rhea 10676, 10677; KEGG R04001; MetaNetX MNXR100827.
- 2-Methyl-3-oxopropanoate + Coenzyme A + Nicotinamide adenine dinucleotide -> CO2 + Nicotinamide adenine dinucleotide - reduced + Propanoyl-CoA in the cytosol. Methylmalonate semialdehyde dehydrogenase (EC 1.2.1.27), encoded by g1894_t1. KEGG R00922; MetaNetX MNXR101662.
- L-Threonine -> 2-Oxobutanoate + Ammonium in the cytosol. L-threonine deaminase (EC 4.3.1.19), encoded by g18683_t1 or g7189_t1 or g7611_t1. Rhea 22108, 22109; KEGG R00996; MetaNetX MNXR104714.
- 2-Oxobutanoate + Hydroxy ethyl Thiamin diphosphate -> (S)-2-Aceto-2-hydroxybutanoate + Thiamine diphosphate in the cytosol. Isoleucine biosynthesi step i, encoded by g9299_t1. MetaNetX MNXR105294.

Genes: g9299_t1, g12214_t1, g10968_t1, g16361_t1, g19464_t1, g3082_t1, g5384_t1, g8871_t1, g2615_t1, g15890_t1, g11136_t1, g7478_t1, g17093_t1, g1894_t1, g18683_t1, g7189_t1, g7611_t1, g1488_t1, g15150_t1

Subsystem: Valine, leucine, and isoleucine metabolism